A KEGG organism pathway
Organism: Burkholderia sp. CCGE1001 (Prokaryotes > Bacteria > Betaproteobacteria > Burkholderia)
Projected from a reference pathway through KEGG orthologs, so not all of it need apply to this organism.

## Reaction sequence 1
1. Sulfate => Adenylyl sulfate. ATP + Sulfate <=> Diphosphate + Adenylyl sulfate (R00529, EC 2.7.7.4). Catalysed by sulfate adenylyltransferase subunit 1: BC1001_0733; sulfate adenylyltransferase subunit 2: BC1001_0732.
2. Adenylyl sulfate => 3'-Phosphoadenylyl sulfate. ATP + Adenylyl sulfate <=> ADP + 3'-Phosphoadenylyl sulfate (R00509, EC 2.7.1.25). Catalysed by adenylylsulfate kinase: BC1001_0640, cysC1 (BC1001_PA6186), cysC2 (BC1001_PA6286), cysC3 (BC1001_PA6521).
3. 3'-Phosphoadenylyl sulfate => Sulfite. Thioredoxin + 3'-Phosphoadenylyl sulfate <=> Thioredoxin disulfide + Sulfite + Adenosine 3',5'-bisphosphate (R02021, EC 1.8.4.8). Catalysed by phosphoadenosine phosphosulfate reductase: BC1001_0731.
4. Sulfite => Hydrogen sulfide. Hydrogen sulfide + 3 NADP+ + 3 H2O <=> Sulfite + 3 NADPH + 3 H+ (R00858, EC 1.8.1.2). Catalysed by sulfite reductase (NADPH) hemoprotein beta-component: BC1001_0729.

## Further reactions
Links Tetrathionate and Thiosulfate. Tetrathionate + 2 e- <=> 2 Thiosulfate (R10150). Catalysed by tetrathionate reductase subunit B: BC1001_5744.

Name of this pathway: Sulfur cycle - Burkholderia sp. CCGE1001
KEGG pathway bug01320
Class: Pathway map

Sulfur is one of the six most common chemical elements CHNOPS that constitute living organisms. This map shows a biogeochemical cycle of sulfur compounds and how different microorganisms are responsible for chemical transformations under different environments including atmospheric, hydrospheric and lithospheric environments. Details of chemical reactions and responsible enzymes are shown in map00920 for Sulfur metabolism. Here chemical transformations are represented by KEGG modules, including sulfur reduction from elemental sulfur to hydrogen sulfide by sulfur-reducing bacteria and archaea, sulfide oxidation from hydrogen sulfide to elemental sulfur by sulfur-oxidizing phototrophs, sulfur oxidataion from thiosulfate to sulfate by sulfur-oxidizing chemotrophs, dissimilatory sulfate reduction by sulfate-reducing bacteria and archaea, and assimilatory sulfate reduction by both prokaryotes and eukaryotes excluding animals.
